# Nitrogen metabolism - Alteromonas macleodii Black Sea 11
KEGG pathway amk00910
Organism: Alteromonas macleodii Black Sea 11 (Prokaryotes > Bacteria > other Gammaproteobacteria > Alteromonas)
Genes are placed on KEGG's reference pathway by orthology. The organism may not use every step.
Class: Metabolism > Energy metabolism

The biological process of the nitrogen cycle is a complex interplay among different microorganisms catalyzing different reactions, where nitrogen is found in various oxidation states ranging from +5 in nitrate to -3 in ammonia. The core nitrogen cycle involves four reduction pathways and two oxidation pathways. Nitrogen fixation is the process of reducing atmospheric molecular nitrogen to ammonia, a biologically useful reduced form incorporated into amino acids and other vital compounds. The ability of fixing atmospheric nitrogen by the nitrogenase enzyme complex is present in restricted prokaryotes (diazotrophs). The other reduction pathways are assimilatory nitrate reduction and dissimilatory nitrate reduction both for conversion to ammonia, and denitrification. Denitrification is a respiration in which nitrate or nitrite is reduced as a terminal electron acceptor under low oxygen or anoxic conditions, producing gaseous nitrogen compounds (N2, NO and N2O) to the atmosphere. The two oxidation pathways are nitrification and anaerobic ammonium oxidation (anammox). Nitrification is the oxidation of ammonia (NH3) with oxygen into nitrite followed by the oxidation of nitrite into nitrate. The first step is performed by ammonia-oxidizing microorganisms (e.g., Nitrosomonas and Nitrosococcus) and the second step by nitrite-oxidizing microorganisms (e.g., Nitrobacter). Anammox is a biochemical process of oxidizing ammonium (NH4+) into dinitrogen gas (N2) using nitrite as an electron acceptor. It occurs in the anammoxosome, a membrane bound compartment inside the cytoplasm, of anammox bacteria (e.g., Planctomycetes).

## Reactions
Nitrite => Ammonia. Ammonia + 3 NAD+ + 2 H2O <=> Nitrite + 3 NADH + 3 H+ (R00787, EC 1.7.1.15). Catalysed by nitrite reductase (NADH) large subunit: AMBLS11_02960; nitrite reductase (NADH) small subunit: AMBLS11_02965.
Ammonia => L-Glutamine. ATP + L-Glutamate + Ammonia <=> ADP + Orthophosphate + L-Glutamine (R00253, EC 6.3.1.2). Catalysed by glutamine synthetase: glnA (AMBLS11_14840).
L-Glutamate <=> Ammonia. L-Glutamate + NAD+ + H2O <=> 2-Oxoglutarate + Ammonia + NADH + H+ (R00243, EC 1.4.1.2). Catalysed by glutamate dehydrogenase: AMBLS11_09380.
L-Glutamate <=> Ammonia. L-Glutamate + NADP+ + H2O <=> 2-Oxoglutarate + Ammonia + NADPH + H+ (R00248, EC 1.4.1.13, 1.4.1.4). Catalysed by glutamate dehydrogenase (NADP+): AMBLS11_08575; glutamate synthase (NADPH) large chain: gltB (AMBLS11_14615); glutamate synthase (NADPH) small chain: gltD (AMBLS11_14620).
L-Glutamine => L-Glutamate. 2 L-Glutamate + NADP+ <=> L-Glutamine + 2-Oxoglutarate + NADPH + H+ (R00114, EC 1.4.1.13). Catalysed by glutamate synthase (NADPH) large chain: gltB; glutamate synthase (NADPH) small chain: gltD.
CO2 => HCO3-. HCO3- + H+ <=> CO2 + H2O (R10092, EC 4.2.1.1). Catalysed by carbonic anhydrase: AMBLS11_05135.
HCO3- + Cyanate => Carbamate. Cyanate + H+ + HCO3- <=> CO2 + Carbamate (R03546, EC 4.2.1.104). Catalysed by cyanate lyase: AMBLS11_06955.

## Other genes on the map
AMBLS11_03005: nitrate/sulfonate/bicarbonate ABC transporter periplasmic protein [K15576]
AMBLS11_03010: putative nitrate ABC transporter permease [K15577]
AMBLS11_03015: nitrate transport ATP-binding subunits C and D [K15578; EC 7.3.2.4]
